Enterobacter-Hormaechei (paromita98/RECONSTRUCTION-OF-GENOME-SCALE-METABOLIC-MODEL): GDP-mannose biosynthesis
Organism: Enterobacter hormaechei
8 reactions and 6 genes.

reaction | equation | compartment | EC | gene rule | PMID
rxn00558_c0: D-glucose-6-phosphate aldose-ketose-isomerase | D-glucose-6-phosphate ⇌ D-fructose-6-phosphate | cytosol | 5.3.1.9 | NZ_CP035385_1_297669_299312 | -
rxn00559_c0: D-mannose-6-phosphate aldose-ketose-isomerase | D-mannose-6-phosphate ⇌ D-fructose-6-phosphate | cytosol | 5.3.1.8 | NZ_CP035385_1_2106797_2105625 | -
rxn02380_c0: beta-D-Glucose 6-phosphate ketol-isomerase | beta-D-Glucose 6-phosphate ⇌ D-fructose-6-phosphate | cytosol | 5.3.1.9 | NZ_CP035385_1_297669_299312 | -
rxn01329_c0: D-Mannose 6-phosphate 1,6-phosphomutase | D-mannose-6-phosphate ⇌ D-Mannose1-phosphate | cytosol | 5.4.2.8, 2.7.5.7 | NZ_CP035385_1_3083795_3082434 or NZ_CP035385_1_3094899_3093532 | -
rxn00641_c0: GTP:alpha-D-mannose-1-phosphate guanylyltransferase | GTP + D-Mannose1-phosphate → PPi + GDP-mannose | cytosol | 2.7.7.13 | NZ_CP035385_1_3085207_3083819 or NZ_CP035385_1_3096435_3095017 | -
rxn01977_c0: alpha-D-Glucose 6-phosphate ketol-isomerase | D-glucose-6-phosphate ⇌ beta-D-Glucose 6-phosphate | cytosol | 5.3.1.9 | NZ_CP035385_1_297669_299312 | -
rxn15270_c0: D-mannose-6-phosphate aldose-ketose-isomerase | D-mannose-6-phosphate ⇌ 6-O-phosphonato-beta-D-fructofuranose | cytosol | 5.3.1.8 | NZ_CP035385_1_2106797_2105625 | -
rxn15364_c0: alpha-D-Glucose 6-phosphate ketol-isomerase | 6-O-phosphonato-alpha-D-glucopyranose ⇌ 6-O-phosphonato-beta-D-fructofuranose | cytosol | 5.3.1.9 | NZ_CP035385_1_297669_299312 | -